Cardiolipin Biosynthesis CL(i-13:0/i-19:0/i-17:0/i-15:0) (SMP0059386, PW060325)

Organism: Homo sapiens
Category: Disease

Reactions and transport:
1. NADH + Dihydroxyacetone phosphate + Hydrogen Ion => NAD + Glycerol 3-phosphate; catalyst: Glycerol-3-phosphate dehydrogenase [NAD(+)], cytoplasmic (GPD1)
2. Isotridecanoyl-CoA + Glycerol 3-phosphate => Coenzyme A + LPA(i-13:0/0:0); catalyst: Glycerol-3-phosphate acyltransferase 1, mitochondrial (GPAM)
3. LPA(i-13:0/0:0) + Isononadecanoyl-CoA => Coenzyme A + PA(i-13:0/i-19:0); catalyst: 1-acyl-sn-glycerol-3-phosphate acyltransferase epsilon (AGPAT5)
4. Cytidine triphosphate + PA(i-13:0/i-19:0) => CDP-DG(i-13:0/i-19:0) + Pyrophosphate; catalyst: Phosphatidate cytidylyltransferase 2 (CDS2); EC 2.7.7.41
5. CDP-DG(i-13:0/i-19:0) + Glycerol 3-phosphate => PGP(i-13:0/i-19:0) + Cytidine monophosphate; catalyst: CDP-diacylglycerol--glycerol-3-phosphate 3-phosphatidyltransferase, mitochondrial (PGS1); EC 2.7.8.5
6. PGP(i-13:0/i-19:0) + Water => PG(i-13:0/i-19:0) + Phosphate; catalyst: Phosphatidylglycerophosphatase and protein-tyrosine phosphatase 1 (PTPMT1)
7. CDP-DG(i-17:0/i-15:0) + PG(i-13:0/i-19:0) => CL(i-13:0/i-19:0/i-17:0/i-15:0) + Cytidine monophosphate; catalyst: Cardiolipin synthase (CRLS1)

Linked pathways:
Glycolysis via Dihydroxyacetone phosphate

Proteins:
Phosphatidate cytidylyltransferase 2 (CDS2, O95674); Cardiolipin synthase (CRLS1, Q9UJA2); CDP-diacylglycerol--glycerol-3-phosphate 3-phosphatidyltransferase, mitochondrial (PGS1, Q32NB8); Glycerol-3-phosphate acyltransferase 1, mitochondrial (GPAM, Q9HCL2); Glycerol-3-phosphate dehydrogenase [NAD(+)], cytoplasmic (GPD1, P21695); Phosphatidylglycerophosphatase and protein-tyrosine phosphatase 1 (PTPMT1, Q8WUK0); 1-acyl-sn-glycerol-3-phosphate acyltransferase epsilon (AGPAT5, Q9NUQ2)

Metabolites:
CDP-DG(i-13:0/i-19:0); CDP-DG(i-17:0/i-15:0); CL(i-13:0/i-19:0/i-17:0/i-15:0); Coenzyme A; Cytidine monophosphate; Cytidine triphosphate; Dihydroxyacetone phosphate; Glycerol 3-phosphate; Hydrogen Ion; Isononadecanoyl-CoA; Isotridecanoyl-CoA; LPA(i-13:0/0:0); NAD; NADH; PA(i-13:0/i-19:0); PG(i-13:0/i-19:0); PGP(i-13:0/i-19:0); Phosphate; Pyrophosphate; Water

Description:
Cardiolipin (CL) is an important component of the inner mitochondrial membrane where it constitutes about 20% of the total lipid composition. It is essential for the optimal function of numerous enzymes that are involved in mitochondrial energy metabolism. (Wikipedia) Cardiolipin biosynthesis occurs mainly in the mitochondria, but there also exists an alternative synthesis route for CDP-diacylglycerol that takes place in the endoplasmic reticulum. This second route may supplement this pathway. All membrane-localized enzymes are coloured dark green in the image. First, dihydroxyacetone phosphate (or glycerone phosphate) from glycolysis is used by the cytosolic enzyme glycerol-3-phosphate dehydrogenase [NAD(+)] to synthesize sn-glycerol 3-phosphate. Second, the mitochondrial outer membrane enzyme glycerol-3-phosphate acyltransferase esterifies an acyl-group to the sn-1 position of sn-glycerol 3-phosphate to form 1-acyl-sn-glycerol 3-phosphate (lysophosphatidic acid or LPA). Third, the enzyme 1-acyl-sn-glycerol-3-phosphate acyltransferase converts LPA into phosphatidic acid (PA or 1,2-diacyl-sn-glycerol 3-phosphate) by esterifying an acyl-group to the sn-2 position of the glycerol backbone. PA is then transferred to the inner mitochondrial membrane to continue cardiolipin synthesis. Fourth, magnesium-dependent phosphatidate cytidylyltransferase catalyzes the conversion of PA into CDP-diacylglycerol. Fifth, CDP-diacylglycerol--glycerol-3-phosphate 3-phosphatidyltransferase synthesizes phosphatidylglycerophosphate (PGP). Sixth, phosphatidylglycerophosphatase and protein-tyrosine phosphatase dephosphorylates PGP to form phosphatidylglycerol (PG). Last, cardiolipin synthase catalyzes the synthesis of cardiolipin by transferring a phosphatidyl group from a second CDP-diacylglycerol to PG. It requires a divalent metal cation cofactor. Newly synthesized cardiolipins undergo remodeling, a process carried out by the enzyme tafazzin. A mutated tafazzin gene disrupts this post-synthetic remodeling and causes Barth syndrome (BTHS), an X-linked human disease (PMID: 16973164). BTHS patients seem to lack acyl specificity and consequently, many potential cardiolipin species can exist (PMID: 16226238).

References:
PMID 16678169, PMID 21173190, PMID 22409430, PMID 18238778, PMID 16460752, PMID 24549054, PMID 7772607, PMID 14702039, PMID 17974005